AGORA2 Escherichia coli DEC15D: Pyrimidine synthesis
Organism: Escherichia coli DEC15D
23 reactions and 22 genes.

1. Carbamoyl-Phosphate Synthase (Glutamine-Hydrolysing), EC 6.3.5.5
   2 ATP + L-glutamine + H2O + Bicarbonate -> 2 ADP + Carbamoyl phosphate + L-glutamate + 2 H+ + phosphate  (cytosol)
   Genes: 868209.3.4966_4.peg or 868209.3.4967_1.peg

2. aspartate carbamoyltransferase, EC 2.1.3.2
   L-aspartate + Carbamoyl phosphate -> N-Carbamoyl-L-aspartate + H+ + phosphate  (cytosol)
   Genes: 868209.3.4757_5.peg

3. Dihydroorotase, EC 3.5.2.3
   (S)-dihydroorotate + H2O <-> N-Carbamoyl-L-aspartate + H+  (cytosol)
   Genes: 868209.3.1034_6.peg

4. CTP Synthase (Glutamine), EC 6.3.4.2
   ATP + L-glutamine + H2O + UTP -> ADP + CTP + L-glutamate + 2 H+ + phosphate  (cytosol)
   Genes: 868209.3.3078_19.peg

5. dihydoorotic acid dehydrogenase (quinone8), EC 1.3.5.2
   (S)-dihydroorotate + Ubiquinone-8 -> Orotate + Ubiquinol-8  (cytosol)
   Genes: 868209.3.811_7.peg

6. Orotidine-5-phosphate pyrophosphate phosphoribosyltransferase, EC 2.4.2.10
   Orotate + 5-Phospho-alpha-D-ribose 1-diphosphate -> Orotidine 5-phosphate + Diphosphate  (cytosol)
   Genes: 868209.3.3999_13.peg

7. Orotidine-5-Phosphate Decarboxylase, EC 4.1.1.23
   H+ + Orotidine 5-phosphate -> CO2 + UMP  (cytosol)
   Genes: 868209.3.1375_14.peg

8. dihydroorotic acid (menaquinone-8), EC 1.3.5.2
   (S)-dihydroorotate + Menaquinone 8 -> Menaquinol 8 + Orotate  (cytosol)
   Genes: 868209.3.811_7.peg

9. Uridine Kinase (ATP:Uridine), EC 2.7.1.213, 2.7.1.48
   ATP + Uridine -> ADP + H+ + UMP  (cytosol)
   Genes: BE35_RS13100 or WP_001295424.1 or (WP_000808344.1 or BE35_RS09525)

10. cytidine kinase (dCTP:Cytidine), EC 2.7.1.48
   Cytidine + dCTP -> CMP + dCDP + H+  (cytosol)
   Genes: BE35_RS13100 or (WP_000808344.1 or BE35_RS09525)

11. cytidine kinase (dUTP:Cytidine), EC 2.7.1.48
   Cytidine + dUTP -> CMP + dUDP + H+  (cytosol)
   Genes: BE35_RS13100 or (WP_000808344.1 or BE35_RS09525)

12. cytidine kinase (dATP:Cytidine), EC 2.7.1.48
   Cytidine + dATP -> CMP + dADP + H+  (cytosol)
   Genes: BE35_RS13100 or (BE35_RS09525 or WP_000808344.1)

13. cytidine kinase (dGTP:Cytidine), EC 2.7.1.48
   Cytidine + dGTP -> CMP + dGDP + H+  (cytosol)
   Genes: BE35_RS13100 or (BE35_RS09525 or WP_000808344.1)

14. cytidine kinase (dTTP:Cytidine), EC 2.7.1.48
   Cytidine + dTTP -> CMP + dTDP + H+  (cytosol)
   Genes: BE35_RS13100 or (WP_000808344.1 or BE35_RS09525)

15. uridine kinase (GTP:Uridine), EC 2.7.1.48
   GTP + Uridine -> GDP + H+ + UMP  (cytosol)
   Genes: BE35_RS13100 or WP_001295424.1 or (BE35_RS09525 or WP_000808344.1)

16. uridine kinase (ITP:Uridine), EC 2.7.1.48
   ITP(3-) + Uridine -> H+ + IDP(3-) + UMP  (cytosol)
   Genes: BE35_RS13100 or WP_001295424.1 or (BE35_RS09525 or WP_000808344.1)

17. uridine kinase (UTP:Uridine), EC 2.7.1.48
   Uridine + UTP -> H+ + UDP + UMP  (cytosol)
   Genes: BE35_RS13100 or (WP_000808344.1 or BE35_RS09525)

18. uridine kinase (dCTP:Uridine), EC 2.7.1.48
   dCTP + Uridine -> dCDP + H+ + UMP  (cytosol)
   Genes: BE35_RS13100 or (WP_000808344.1 or BE35_RS09525)

19. uridine kinase (dUTP:Uridine), EC 2.7.1.48
   dUTP + Uridine -> dUDP + H+ + UMP  (cytosol)
   Genes: BE35_RS13100 or (BE35_RS09525 or WP_000808344.1)

20. uridine kinase (dATP:Uridine), EC 2.7.1.48
   dATP + Uridine -> dADP + H+ + UMP  (cytosol)
   Genes: BE35_RS13100 or (WP_000808344.1 or BE35_RS09525)

21. uridine kinase (dGTP:Uridine), EC 2.7.1.48
   dGTP + Uridine -> dGDP + H+ + UMP  (cytosol)
   Genes: BE35_RS13100 or (BE35_RS09525 or WP_000808344.1)

22. uridine kinase (dTTP:Uridine), EC 2.7.1.48
   dTTP + Uridine -> dTDP + H+ + UMP  (cytosol)
   Genes: BE35_RS13100 or (BE35_RS09525 or WP_000808344.1)

23. yUMP synthetase, EC 4.2.1.70
   alpha-D-Ribose 5-phosphate + uracil <-> H2O + Pseudouridine 5-phosphate  (cytosol)
   Genes: (BE35_RS11975 and BE35_RS07630) or ((BE35_RS10385 or WP_000079112.1) and (WP_000846343.1 or BE35_RS18810) and BE35_RS00710 and BE35_RS12570 and BE35_RS17465 and BE35_RS18570)